Reactions with no subsystem in an organism or community that the file does not name
Subsystem of TcruziCLBrener (maureencarey/paradigm), a genome-scale metabolic model of an organism or community that the file does not name. It holds 22 reactions and 2 genes.

1. Long-chain-fatty-acid-[acyl-carrier-protein] ligase (18:1(11Z)) (AACPS5_1c)
   Acyl carrier protein + ATP + Octadecenoate (n-C18:1) -> AMP + H+ + Cis-octadec-11-enoyl-[acyl-carrier protein] (n-C18:1) + Diphosphate  (cytosol)
   Genes: TcCLB.506261.10:mRNA-p1 [TcCLB_._506261_._10:mRNA-p1]

2. Long-chain-fatty-acid-[acyl-carrier-protein] ligase (18:1(9Z)) (AACP1819ZSc)
   Acyl carrier protein + ATP + Octadecenoate (18:1(9Z)) -> AMP + H+ + Cis-octadec-9-enoyl-[acyl-carrier protein] ((9Z)-n-C18:1) + Diphosphate  (cytosol)
   Genes: TcCLB.506261.10:mRNA-p1 [TcCLB_._506261_._10:mRNA-p1]

3. Long-chain-fatty-acid-[acyl-carrier-protein] ligase (18:0) (AACPS6_1c)
   Acyl carrier protein + ATP + Octadecanoate (n-C18:0) -> AMP + H+ + Octadecanoyl-ACP (n-C18:0ACP) + Diphosphate  (cytosol)
   Genes: TcCLB.506261.10:mRNA-p1 [TcCLB_._506261_._10:mRNA-p1]

4. Long-chain-fatty-acid-[acyl-carrier-protein] ligase (16:0) (AACPS3_1c)
   Acyl carrier protein + ATP + Hexadecanoate (n-C16:0) -> AMP + H+ + Palmitoyl-ACP (n-C16:0ACP) + Diphosphate  (cytosol)
   Genes: TcCLB.506261.10:mRNA-p1 [TcCLB_._506261_._10:mRNA-p1]

5. Long-chain-fatty-acid-[acyl-carrier-protein] ligase (14:0) (AACPS1_1c)
   Acyl carrier protein + ATP + Tetradecanoate (n-C14:0) -> AMP + H+ + Myristoyl-ACP (n-C14:0ACP) + Diphosphate  (cytosol)
   Genes: TcCLB.506261.10:mRNA-p1 [TcCLB_._506261_._10:mRNA-p1]

6. Long-chain-fatty-acid-[acyl-carrier-protein] ligase (16:1(9Z)) (AACPS4_1c)
   Acyl carrier protein + ATP + Hexadecenoate (n-C16:1) -> AMP + H+ + Cis-hexadec-9-enoyl-[acyl-carrier protein] (n-C16:1) + Diphosphate  (cytosol)
   Genes: TcCLB.506261.10:mRNA-p1 [TcCLB_._506261_._10:mRNA-p1]

7. Chlorophyllide a transport via ABC system, thylakoid lumen (CHLDA2tuc)
   ATP + H2O -> ADP + Chlorophyllide a + H+ + Phosphate  (cytosol)
   Genes: TcCLB.457101.30:mRNA-p1 [TcCLB_._457101_._30:mRNA-p1]

8. Chlorophyllide a transport via ABC system, thylakoid lumen (CHLDA1tuc)
   ATP + Chlorophyllide a + H2O -> ADP + H+ + Phosphate  (cytosol)
   Genes: TcCLB.457101.30:mRNA-p1 [TcCLB_._457101_._30:mRNA-p1]

9. generic_biomass
   0.1364 L_Alanine + 0.1349 L_Arginine + 0.6245 L_Asparagine + 0.2994 L_Aspartate + 60.01 ATP + 0.0674 L-Cysteine + 0.1353 L_Glutamine + 0.3505 L_Glutamate + 0.1827 Glycine + 0.1063 L_Histidine + 0.3566 L_Isoleucine + 0.3405 L_Leucine + 0.5124 L_Lysine + 0.1019 L_Methionine + 0.1823 L_Phenylalanine + 0.1085 L_Proline + 0.3055 L_Serine + 0.2045 L_Threonine + 0.02095 L-Tryptophan + 0.1379 L-Tyrosine + 0.203 L-Valine -> 59.81 ADP + biomass + 59.81 H+ + 59.806 Phosphate  (cytosol)

10. protein aggregate reaction for biomass (protein_biomass)
   0.1364 L Alanyl tRNA Ala + 0.1349 argtrna + 0.6245 asntrna + 0.2994 asptrna + 0.0674 L Cysteinyl tRNA Cys + 0.1 N Formylmethionyl tRNA + 0.1353 glntrna + 0.3505 L Glutamyl tRNA Glu + 0.1827 glytrna + 0.1063 L Histidyl tRNA His + 0.3566 L Isoleucyl tRNA Ile + 0.3405 L Leucyl tRNA Leu + 0.5124 lystrna + 0.1019 L Methionyl tRNA Met + 0.1823 phetrna + 0.1085 protrna + 0.3055 L Seryl tRNA Ser + 0.2045 L Threonyl tRNA Thr + 0.02095 L-Tryptophanyl-tRNA(Trp) + 0.1379 L-Tyrosyl-tRNA(Tyr) + 0.203 L-Valyl-tRNA(Val) -> protein  (cytosol)

11. dgl_prod1
   diacylglycerols (total) -> diacyl - phosphatidylglycerol (total)  (cytosol)

12. lipid aggregate reaction for biomass (lipid_biomass)
   0.2 acyl - phosphatidylglycerol (total) + 4 diacyl - phosphatidylglycerol (total) + 35 Phosphatidylcholine (total) + 18 Phosphatidylethanolamine (total) + 1.5 Phosphatidylglycerol (total) + 4.25 Phosphatidylinositol (total) + 0.519 holesterol + 14 Sphingomyelin (generic) + 1.5 triacylglycerols (total) -> lipid  (cytosol)

13. lipid6
   Rtotal c <-> Decanoate (n-C10:0) + Dodecanoate (n-C12:0) + Hexadecanoate (n-C16:0) + Hexadecenoate (n-C16:1) + Hexanoate (n-C6:0) + Octadecanoate (n-C18:0) + Octadecenoate (n-C18:1) + Octanoate (n-C8:0) + Tetradecanoate (n-C14:0) + Tetradecenoate (n-C14:1)  (extracellular space)

14. Hydroxyacylglutathione hydrolase (GLYOX_2)
   H2O + (R)-S-Lactoylglutathione -> Reduced glutathione + H+ + D-Lactate + Methylglyoxal  (cytosol)

15. lipid3
   diacylglycerols (total) <-> 1 2 Diacyl sn glycerol didodecanoyl n C120 + 1 2 Diacyl sn glycerol ditetradecanoyl n C140 + 1 2 Diacyl sn glycerol ditetradec 7 enoyl n C141 + 1 2 Diacyl sn glycerol dihexadecanoyl n C160 + 1 2 Diacyl sn glycerol dihexadec 9 enoyl n C161 + 1 2 Diacyl sn glycerol dioctadecanoyl n C180 + 1 2 Diacyl sn glycerol dioctadec 11 enoyl n C181  (cytosol)

16. dgl_prod2
   1 2 Diacyl sn glycerol didodecanoyl n C120 -> diacyl - phosphatidylglycerol (total)  (cytosol)

17. dgl_prod3
   1 2 Diacyl sn glycerol ditetradecanoyl n C140 -> diacyl - phosphatidylglycerol (total)  (cytosol)

18. dgl_prod4
   1 2 Diacyl sn glycerol ditetradec 7 enoyl n C141 -> diacyl - phosphatidylglycerol (total)  (cytosol)

19. dgl_prod5
   1 2 Diacyl sn glycerol dihexadecanoyl n C160 -> diacyl - phosphatidylglycerol (total)  (cytosol)

20. dgl_prod6
   1 2 Diacyl sn glycerol dihexadec 9 enoyl n C161 -> diacyl - phosphatidylglycerol (total)  (cytosol)

21. dgl_prod7
   1 2 Diacyl sn glycerol dioctadecanoyl n C180 -> diacyl - phosphatidylglycerol (total)  (cytosol)

22. dgl_prod8
   1 2 Diacyl sn glycerol dioctadec 11 enoyl n C181 -> diacyl - phosphatidylglycerol (total)  (cytosol)